One subsystem of P3_E8 (Mvgnu/glyclact), a genome-scale metabolic model of an organism or community that the file does not name: 390 reactions and 328 genes (part 1 of 3).
The model file names no subsystems; reactions are grouped by the subsystem or pathway that their identifiers have in BiGG, VMH, KEGG or MetaCyc, so a group may be only a fragment of its pathway.

- 1,2-Diacyl-sn-glycerol (ditetradecanoyl, n-C14:0) [periplasm] → 1,2-Diacyl-sn-glycerol (ditetradecanoyl, n-C14:0) [cytosol]. 1,2 diacylglycerol transport via flipping (periplasm to cytoplasm, n-C14:0), no gene assigned. MetaNetX MNXR94676.
- 1,2-Diacyl-sn-glycerol (dihexadecanoyl, n-C16:0) [periplasm] → 1,2-Diacyl-sn-glycerol (dihexadecanoyl, n-C16:0) [cytosol]. 1,2 diacylglycerol transport via flipping (periplasm to cytoplasm, n-C16:0), no gene assigned. MetaNetX MNXR94678.
- 1,2-Diacyl-sn-glycerol (dioctadecanoyl, n-C18:0) [periplasm] → 1,2-Diacyl-sn-glycerol (dioctadecanoyl, n-C18:0) [cytosol]. 1,2 diacylglycerol transport via flipping (periplasm to cytoplasm, n-C18:0), no gene assigned. MetaNetX MNXR94680.
- 1,2-Diacyl-sn-glycerol (dioctadec-11-enoyl, n-C18:1) [periplasm] → 1,2-Diacyl-sn-glycerol (dioctadec-11-enoyl, n-C18:1) [cytosol]. 1,2 diacylglycerol transport via flipping (periplasm to cytoplasm, n-C18:1), no gene assigned. MetaNetX MNXR94681.
- (S)-Propane-1,2-diol [periplasm] ⇌ (S)-Propane-1,2-diol [cytosol]. (S)-Propane-1,2-diol facilitated transport (periplasm), no gene assigned. MetaNetX MNXR94684.
- 1,4-alpha-D-glucan [periplasm] + ATP [cytosol] + H2O [cytosol] → 1,4-alpha-D-glucan [cytosol] + ADP [cytosol] + H+ [cytosol] + Phosphate [cytosol]. 1,4-alpha-D-glucan transport via ABC system (periplasm), encoded by PINHENFL_00015 and PINHENFL_00016 and PINHENFL_00017 and PINHENFL_00018. MetaNetX MNXR94693.
- 2,3-diaminopropionate [periplasm] + H+ [periplasm] → 2,3-diaminopropionate [cytosol] + H+ [cytosol]. 2,3-diaminopropionate transport in via proton symport, no gene assigned. MetaNetX MNXR94727.
- 2,5-diketo-D-gluconate [periplasm] + H+ [periplasm] → 2,5-diketo-D-gluconate [cytosol] + H+ [cytosol]. 2 5 diketo D gluconate transport via proton symport  reversible  periplasm, no gene assigned.
- 2-dodecanoyl-sn-glycerol 3-phosphate [periplasm] → 2-dodecanoyl-sn-glycerol 3-phosphate [cytosol]. 2-Acyl-sn-glycero-3-phosphatidate (n-C12:0) transporter via facilitated diffusion (periplasm), encoded by PINHENFL_04294. MetaNetX MNXR94743.
- 2-tetradec-7-enoyl-sn-glycerol 3-phosphate [periplasm] → 2-tetradec-7-enoyl-sn-glycerol 3-phosphate [cytosol]. 2-Acyl-sn-glycero-3-phosphatidate (n-C14:1) transporter via facilitated diffusion (periplasm), encoded by PINHENFL_04294. MetaNetX MNXR94745.
- 2-hexadec-9-enoyl-sn-glycerol 3-phosphate [periplasm] → 2-hexadec-9-enoyl-sn-glycerol 3-phosphate [cytosol]. 2-Acyl-sn-glycero-3-phosphatidate (n-C16:1) transporter via facilitated diffusion (periplasm), encoded by PINHENFL_04294. MetaNetX MNXR94747.
- 2-Acyl-sn-glycero-3-phosphoethanolamine (n-C12:0) [periplasm] → 2-Acyl-sn-glycero-3-phosphoethanolamine (n-C12:0) [cytosol]. 2-Acyl-sn-glycero-3-phosphoethanolamine (n-C12:0) transporter via facilitated diffusion (periplasm), encoded by PINHENFL_04294. MetaNetX MNXR94750.
- 2-Acyl-sn-glycero-3-phosphoethanolamine (n-C14:0) [periplasm] → 2-Acyl-sn-glycero-3-phosphoethanolamine (n-C14:0) [cytosol]. 2-Acyl-sn-glycero-3-phosphoethanolamine (n-C14:0) transporter via facilitated diffusion (periplasm), encoded by PINHENFL_04294. MetaNetX MNXR94751.
- 2-Acyl-sn-glycero-3-phosphoethanolamine (n-C14:1) [periplasm] → 2-Acyl-sn-glycero-3-phosphoethanolamine (n-C14:1) [cytosol]. 2-Acyl-sn-glycero-3-phosphoethanolamine (n-C14:1) transporter via facilitated diffusion (periplasm), encoded by PINHENFL_04294. MetaNetX MNXR94752.
- 2-Acyl-sn-glycero-3-phosphoethanolamine (n-C16:0) [periplasm] → 2-Acyl-sn-glycero-3-phosphoethanolamine (n-C16:0) [cytosol]. 2-Acyl-sn-glycero-3-phosphoethanolamine (n-C16:0) transporter via facilitated diffusion (periplasm), encoded by PINHENFL_04294. MetaNetX MNXR94753.
- 2-Acyl-sn-glycero-3-phosphoethanolamine (n-C16:1) [periplasm] → 2-Acyl-sn-glycero-3-phosphoethanolamine (n-C16:1) [cytosol]. 2-Acyl-sn-glycero-3-phosphoethanolamine (n-C16:1) transporter via facilitated diffusion (periplasm), encoded by PINHENFL_04294. MetaNetX MNXR94754.
- 2-Acyl-sn-glycero-3-phosphoethanolamine (n-C18:0) [periplasm] → 2-Acyl-sn-glycero-3-phosphoethanolamine (n-C18:0) [cytosol]. 2-Acyl-sn-glycero-3-phosphoethanolamine (n-C18:0) transporter via facilitated diffusion (periplasm), encoded by PINHENFL_04294. MetaNetX MNXR94755.
- 2-Acyl-sn-glycero-3-phosphoethanolamine (n-C18:1) [periplasm] → 2-Acyl-sn-glycero-3-phosphoethanolamine (n-C18:1) [cytosol]. 2-Acyl-sn-glycero-3-phosphoethanolamine (n-C18:1) transporter via facilitated diffusion (periplasm), encoded by PINHENFL_04294. MetaNetX MNXR94756.
- 2-Acyl-sn-glycero-3-phosphoglycerol (n-C12:0) [periplasm] → 2-Acyl-sn-glycero-3-phosphoglycerol (n-C12:0) [cytosol]. 2-Acyl-sn-glycero-3-phosphoglycerol (n-C12:0) transporter via facilitated diffusion (periplasm), encoded by PINHENFL_04294. MetaNetX MNXR94764.
- 2-Acyl-sn-glycero-3-phosphoglycerol (n-C14:0) [periplasm] → 2-Acyl-sn-glycero-3-phosphoglycerol (n-C14:0) [cytosol]. 2-Acyl-sn-glycero-3-phosphoglycerol (n-C14:0) transporter via facilitated diffusion (periplasm), encoded by PINHENFL_04294. MetaNetX MNXR94765.
- 2-Acyl-sn-glycero-3-phosphoglycerol (n-C14:1) [periplasm] → 2-Acyl-sn-glycero-3-phosphoglycerol (n-C14:1) [cytosol]. 2-Acyl-sn-glycero-3-phosphoglycerol (n-C14:1) transporter via facilitated diffusion (periplasm), encoded by PINHENFL_04294. MetaNetX MNXR94766.
- 2-Acyl-sn-glycero-3-phosphoglycerol (n-C16:0) [periplasm] → 2-Acyl-sn-glycero-3-phosphoglycerol (n-C16:0) [cytosol]. 2-Acyl-sn-glycero-3-phosphoglycerol (n-C16:0) transporter via facilitated diffusion (periplasm), encoded by PINHENFL_04294. MetaNetX MNXR94767.
- 2-Acyl-sn-glycero-3-phosphoglycerol (n-C16:1) [periplasm] → 2-Acyl-sn-glycero-3-phosphoglycerol (n-C16:1) [cytosol]. 2-Acyl-sn-glycero-3-phosphoglycerol (n-C16:1) transporter via facilitated diffusion (periplasm), encoded by PINHENFL_04294. MetaNetX MNXR94768.
- 2-Acyl-sn-glycero-3-phosphoglycerol (n-C18:0) [periplasm] → 2-Acyl-sn-glycero-3-phosphoglycerol (n-C18:0) [cytosol]. 2-Acyl-sn-glycero-3-phosphoglycerol (n-C18:0) transporter via facilitated diffusion (periplasm), encoded by PINHENFL_04294. MetaNetX MNXR94769.
- 2-Acyl-sn-glycero-3-phosphoglycerol (n-C18:1) [periplasm] → 2-Acyl-sn-glycero-3-phosphoglycerol (n-C18:1) [cytosol]. 2-Acyl-sn-glycero-3-phosphoglycerol (n-C18:1) transporter via facilitated diffusion (periplasm), encoded by PINHENFL_04294. MetaNetX MNXR94770.
- 2-Dehydro-D-gluconate [periplasm] + H+ [periplasm] → 2-Dehydro-D-gluconate [cytosol] + H+ [cytosol]. 2 ketogluconate transporter, encoded by PINHENFL_02259. MetaNetX MNXR94790.
- 2-Oxobutanoate [periplasm] + H+ [periplasm] → 2-Oxobutanoate [cytosol] + H+ [cytosol]. 2-oxobutanoate transport out via proton symport (periplasm), no gene assigned. MetaNetX MNXR94813.
- D-Glycerate 2-phosphate [periplasm] + Phosphate [cytosol] → D-Glycerate 2-phosphate [cytosol] + Phosphate [periplasm]. D Glycerate 2 phosphate phosphate antiporter periplasm, no gene assigned. MetaNetX MNXR94825.
- 3-Phospho-D-glycerate [periplasm] + Phosphate [cytosol] → 3-Phospho-D-glycerate [cytosol] + Phosphate [periplasm]. 3 Phospho D glycerate phosphate antiporter periplasm, no gene assigned. MetaNetX MNXR94972.
- 3,4-Dihydroxybenzoate [periplasm] + H+ [periplasm] → 3,4-Dihydroxybenzoate [cytosol] + H+ [cytosol]. 3,4DHBZ1t LPAREN pp RPAREN, encoded by PINHENFL_01390. MetaNetX MNXR94984.
- 4-aminobenzoyl-glutamate [periplasm] + H+ [periplasm] → 4-aminobenzoyl-glutamate [cytosol] + H+ [cytosol]. P-aminobenzoyl glutamate:H+ symporter, encoded by PINHENFL_01660.
- 4-Hydroxyphenylacetate [periplasm] + H+ [periplasm] → 4-Hydroxyphenylacetate [cytosol] + H+ [cytosol]. 4 hydroxyphenylacetate transport in via proton symport periplasm, encoded by PINHENFL_02787. MetaNetX MNXR95020.
- 4 Hydroxyphenylacetic acid C8H8O3 [periplasm] + H+ [periplasm] → 4 Hydroxyphenylacetic acid C8H8O3 [cytosol] + H+ [cytosol]. 4 hydroxyphenylacetate transport in via proton symport periplasm, encoded by PINHENFL_02787. MetaNetX MNXR137948.
- 4-Hydroxy-L-threonine [periplasm] + H+ [periplasm] → 4-Hydroxy-L-threonine [cytosol] + H+ [cytosol]. 4-hydroxy-L-threonine transport, no gene assigned. MetaNetX MNXR95026.
- 4 Oxopentanoate [periplasm] + Sodium [periplasm] → 4 Oxopentanoate [cytosol] + Sodium [cytosol]. 4 Oxopentanoate transport via Na symport, encoded by PINHENFL_01679.
- 5-Dehydro-D-gluconate [periplasm] + H+ [periplasm] → 5-Dehydro-D-gluconate [cytosol] + H+ [cytosol]. 5-Dehydro-D-gluconate transport via proton symport, reversible (periplasm), encoded by PINHENFL_04151. Rhea 28819, 28820; MetaNetX MNXR95066.
- 5-Methylthio-D-ribose [periplasm] + H+ [periplasm] → 5-Methylthio-D-ribose [cytosol] + H+ [cytosol]. 5-Methylthio-D-ribose transport via proton symport (periplasm), no gene assigned. MetaNetX MNXR95090.
- 6-Hydroxynicotinate [periplasm] + H+ [periplasm] → 6-Hydroxynicotinate [cytosol] + H+ [cytosol]. 6 Hydroxy Nicotinic acid transport via proton symport  periplasm, encoded by PINHENFL_00325.
- Acetoacetate [periplasm] + H+ [periplasm] → Acetoacetate [cytosol] + H+ [cytosol]. Acetoacetate transport via proton symport  (periplasm), no gene assigned. MetaNetX MNXR95207.
- Acetaldehyde [periplasm] ⇌ Acetaldehyde [cytosol]. Acetaldehyde reversible transport (periplasm), spontaneous (no gene). MetaNetX MNXR95212.
- N-Acetylneuraminate [periplasm] + H+ [periplasm] → N-Acetylneuraminate [cytosol] + H+ [cytosol]. N-acetylneuraminate proton symport (periplasm), encoded by PINHENFL_02299. Rhea 28987, 28988; MetaNetX MNXR95291.
- Cis-Aconitate [periplasm] + Sodium [periplasm] → Cis-Aconitate [cytosol] + Sodium [cytosol]. Citrate transport via sodium symport  periplasm, no gene assigned.
- O-Acetyl-L-serine [cytosol] → O-Acetyl-L-serine [periplasm]. O-Acetyl-L-serine export via facilitated transport, encoded by PINHENFL_02054 or PINHENFL_02268 or PINHENFL_03821. Rhea 29659, 29660; MetaNetX MNXR95416.
- Acetate [periplasm] + Sodium [periplasm] → Acetate [cytosol] + Sodium [cytosol]. Na+/Acetate symport (periplasm), encoded by PINHENFL_01680. MetaNetX MNXR95430.
- Acetate [periplasm] + 2 H+ [periplasm] → Acetate [cytosol] + 2 H+ [cytosol]. Acetate transport in via proton symport, encoded by PINHENFL_04379.
- Adenine [periplasm] + H+ [periplasm] → Adenine [cytosol] + H+ [cytosol]. Adenine transport via proton symport (reversible) (periplasm), encoded by PINHENFL_02297 or PINHENFL_03165 or PINHENFL_03537. Rhea 28719, 28720; MetaNetX MNXR95446.
- Adenosine [periplasm] + H+ [periplasm] → Adenosine [cytosol] + H+ [cytosol]. Adenosine transport in via proton symport (periplasm), encoded by PINHENFL_02073. Rhea 29987, 29988; MetaNetX MNXR95461.
- 2-Aminoethylphosphonate [periplasm] + ATP [cytosol] + H2O [cytosol] → 2-Aminoethylphosphonate [cytosol] + ADP [cytosol] + H+ [cytosol] + Phosphate [cytosol]. AEP transport via ABC system periplasm, encoded by (PINHENFL_03175 and PINHENFL_03176) or (PINHENFL_00584 and PINHENFL_00585 and PINHENFL_05018) or (PINHENFL_00584 and PINHENFL_01724 and PINHENFL_04728). Rhea 32775, 32776; MetaNetX MNXR95498.
- 2-Oxoglutarate [periplasm] + H+ [periplasm] → 2-Oxoglutarate [cytosol] + H+ [cytosol]. 2-oxoglutarate reversible transport via symport (periplasm), encoded by PINHENFL_03183. Rhea 29011, 29012; MetaNetX MNXR95661.
- D-Alanyl-D-alanine [periplasm] + ATP [cytosol] + H2O [cytosol] → ADP [cytosol] + D-Alanyl-D-alanine [cytosol] + H+ [cytosol] + Phosphate [cytosol]. D-alanyl-D-alanine (DalaDala) transport via ABC system (periplasm), encoded by (PINHENFL_00464 and PINHENFL_00465 and PINHENFL_00466 and PINHENFL_00468) or (PINHENFL_00465 and PINHENFL_00466 and PINHENFL_00467 and PINHENFL_00468) or (PINHENFL_02193 and PINHENFL_02194 and PINHENFL_02196 and PINHENFL_04442) or (PINHENFL_00464 and PINHENFL_00465 and PINHENFL_00466 and PINHENFL_00467 and PINHENFL_00468) or (PINHENFL_02173 and PINHENFL_02174 and PINHENFL_02175 and PINHENFL_02176 and PINHENFL_02177). MetaNetX MNXR95677.
- Allantoin [periplasm] + H+ [periplasm] → Allantoin [cytosol] + H+ [cytosol]. Allantoin transport in via proton symport (periplasm), encoded by PINHENFL_02551. MetaNetX MNXR95770.
- D-Allose [periplasm] + ATP [cytosol] + H2O [cytosol] → ADP [cytosol] + D-Allose [cytosol] + H+ [cytosol] + Phosphate [cytosol]. D-allose transport via ABC system (periplasm), encoded by PINHENFL_00143 and PINHENFL_00604. MetaNetX MNXR95775.
- Ampicillin [periplasm] → Ampicillin [cytosol]. Ampicilin transport  periplasm, no gene assigned.
- L-Asparagine [periplasm] + H+ [periplasm] → L-Asparagine [cytosol] + H+ [cytosol]. L-asparagine reversible transport via proton symport (periplasm), encoded by PINHENFL_04751. MetaNetX MNXR96066.
- Arsenite [cytosol] + Sodium [periplasm] → Arsenite [periplasm] + Sodium [cytosol]. Arsenite transporter via sodium antiport (periplasm), no gene assigned. MetaNetX MNXR96071.
- Arsenate [periplasm] + H+ [periplasm] → Arsenate [cytosol] + H+ [cytosol]. Arsenate reversible transport via symport (periplasm), encoded by PINHENFL_00716. MetaNetX MNXR96074.
- L-Aspartate [periplasm] + ATP [cytosol] + H2O [cytosol] → ADP [cytosol] + L-Aspartate [cytosol] + H+ [cytosol] + Phosphate [cytosol]. L-aspartate transport via ABC system (periplasm) (EC 3.6.3.21), encoded by (PINHENFL_01612 and PINHENFL_01614) or (PINHENFL_04010 and PINHENFL_04011 and PINHENFL_04012 and PINHENFL_04013) or (PINHENFL_04888 and PINHENFL_04889 and PINHENFL_04890 and PINHENFL_04891). Rhea 29039, 29040; MetaNetX MNXR96103.
- L-Aspartate [periplasm] + 2 H+ [periplasm] → L-Aspartate [cytosol] + 2 H+ [cytosol]. Aspartate transport via proton symport (2 H) (periplasm), encoded by PINHENFL_02154. Rhea 29287, 29288; MetaNetX MNXR96104.
- L-Aspartate [periplasm] + 3 H+ [periplasm] → L-Aspartate [cytosol] + 3 H+ [cytosol]. L-asparate transport via proton symport (3 H) (periplasm), encoded by PINHENFL_01594. MetaNetX MNXR96105.
- L-Aspartate [periplasm] + H+ [periplasm] → L-Aspartate [cytosol] + H+ [cytosol]. L-aspartate transport in via proton symport (periplasm), encoded by PINHENFL_01677. MetaNetX MNXR96106.
- Beta-Alanine [periplasm] + H+ [periplasm] → Beta-Alanine [cytosol] + H+ [cytosol]. Beta-alanine transport in via proton symport (periplasm), encoded by PINHENFL_00341 or PINHENFL_00927. Rhea 29459, 29460; MetaNetX MNXR96212.
- ATP [cytosol] + H2O [cytosol] + Bicarbonate [periplasm] → ADP [cytosol] + H+ [cytosol] + Bicarbonate [cytosol] + Phosphate [cytosol]. Bicarbonate transport via ABC system (periplasm), encoded by PINHENFL_02188 and PINHENFL_03032 and PINHENFL_03033. MetaNetX MNXR96227.
- (R)-3-Hydroxybutanoate [periplasm] + H+ [periplasm] → (R)-3-Hydroxybutanoate [cytosol] + H+ [cytosol]. Transport of (r)-3-hydroxybutanoate [extraorganism-cytosol](passive), encoded by PINHENFL_00170. MetaNetX MNXR96249.
- (R)-3-Hydroxybutanoate [periplasm] ⇌ (R)-3-Hydroxybutanoate [cytosol]. R 3 Hydroxy acid transport diffusion C40   periplasm, no gene assigned.
- Biotin [periplasm] + H+ [periplasm] → Biotin [cytosol] + H+ [cytosol]. Biotin transport via proton symport (periplasm), no gene assigned. MetaNetX MNXR96334.
- Butanol [periplasm] + H+ [periplasm] → Butanol [cytosol] + H+ [cytosol]. Butanol transport via proton symport (periplasm), no gene assigned. MetaNetX MNXR96339.
- ATP [cytosol] + Butanesulfonate [periplasm] + H2O [cytosol] → ADP [cytosol] + Butanesulfonate [cytosol] + H+ [cytosol] + Phosphate [cytosol]. Butanesulfonate transport via ABC system (periplasm), encoded by PINHENFL_00251 or PINHENFL_00880 or (PINHENFL_00252 and PINHENFL_03209) or (PINHENFL_00877 and PINHENFL_00880) or (PINHENFL_00878 and PINHENFL_00880) or (PINHENFL_00877 and PINHENFL_00878 and PINHENFL_00880) or (PINHENFL_00877 and PINHENFL_00878 and PINHENFL_03005) or (PINHENFL_03817 and PINHENFL_03818 and PINHENFL_03819). MetaNetX MNXR96350.
- Butyrate (n-C4:0) [periplasm] + Sodium [periplasm] → Butyrate (n-C4:0) [cytosol] + Sodium [cytosol]. Butyrate transport via sodium symport (periplasm), no gene assigned. MetaNetX MNXR96354.
- Benzyl alcohol [periplasm] + H+ [periplasm] → Benzyl alcohol [cytosol] + H+ [cytosol]. Benzyl alcohol transport in via proton symport (periplasm), no gene assigned. MetaNetX MNXR96360.
- Benzaldehyde [periplasm] + H+ [periplasm] → Benzaldehyde [cytosol] + H+ [cytosol]. Benzaldehyde transport in via proton symport (periplasm), no gene assigned. MetaNetX MNXR96363.
- Benzoate [periplasm] + H+ [periplasm] → Benzoate [cytosol] + H+ [cytosol]. Benzoate transport in via proton symport (periplasm), encoded by PINHENFL_00289. MetaNetX MNXR96371.
- Benzoate [periplasm] + 2 H+ [periplasm] → Benzoate [cytosol] + 2 H+ [cytosol]. Benzoate transport in via proton symport  2H, encoded by PINHENFL_04379.
- ATP [cytosol] + Calcium [periplasm] + H2O [cytosol] → ADP [cytosol] + Calcium [cytosol] + H+ [cytosol] + Phosphate [cytosol]. Calcium transport via ABC system (periplasm) (EC 3.6.3.8), encoded by PINHENFL_03972. Rhea 18105, 18106; MetaNetX MNXR96434.
- Cadmium [cytosol] + H+ [periplasm] + Potassium [periplasm] → Cadmium [periplasm] + H+ [cytosol] + Potassium [cytosol]. Cadmium (Cd+2) transport out via proton antiport (periplasm), encoded by PINHENFL_03345 or PINHENFL_04608. MetaNetX MNXR96498.
- ATP [cytosol] + Cys Gly [periplasm] + H2O [cytosol] → ADP [cytosol] + Cys Gly [cytosol] + H+ [cytosol] + Phosphate [cytosol]. L-Cysteinylglycine (Cys-Gly) transport via ABC system (periplasm), encoded by (PINHENFL_02193 and PINHENFL_02194 and PINHENFL_02196 and PINHENFL_04442) or (PINHENFL_02173 and PINHENFL_02174 and PINHENFL_02175 and PINHENFL_02176 and PINHENFL_02177). MetaNetX MNXR96656.
- Chloramphenicol [periplasm] → Chloramphenicol [cytosol]. Chloramphenicol transport via diffusion  periplasm to cytosol, no gene assigned.
- Co2+ [cytosol] + H+ [periplasm] + Potassium [periplasm] → Co2+ [periplasm] + H+ [cytosol] + Potassium [cytosol]. Cobalt transport out via proton antiporter (periplasm), encoded by PINHENFL_03345 or PINHENFL_04608. MetaNetX MNXR96822.
- Coniferol [periplasm] ⇌ Coniferol [cytosol]. Conyferyl alcohol transport via diffusion   periplasm, no gene assigned. MetaNetX MNXR96848.
- Creatine cytosol [periplasm] + H+ [periplasm] → Creatine cytosol [cytosol] + H+ [cytosol]. Creatine transport via proton symport  reversible  periplasm, encoded by PINHENFL_00011.
- ATP [cytosol] + L-Carnitine [periplasm] + H2O [cytosol] → ADP [cytosol] + L-Carnitine [cytosol] + H+ [cytosol] + Phosphate [cytosol]. L-carnitine transport via ABC system (periplasm), encoded by (PINHENFL_00047 and PINHENFL_03194 and PINHENFL_03195) or (PINHENFL_01355 and PINHENFL_01356 and PINHENFL_01358) or (PINHENFL_01356 and PINHENFL_01357 and PINHENFL_01358) or (PINHENFL_03193 and PINHENFL_03194 and PINHENFL_03195). Rhea 38719, 38720; MetaNetX MNXR96905.
- L-Carnitine [periplasm] + H+ [periplasm] → L-Carnitine [cytosol] + H+ [cytosol]. L-carnitine outward transport (H+ antiport), encoded by PINHENFL_02374 or PINHENFL_03891. MetaNetX MNXR96907.
- L-Carnitine [periplasm] + Gamma-butyrobetaine [cytosol] → L-Carnitine [cytosol] + Gamma-butyrobetaine [periplasm]. Carnitine/butyrobetaine antiporter (periplasm), no gene assigned. Rhea 29427, 29428; MetaNetX MNXR96908.
- ATP [cytosol] + Chromate [periplasm] + H2O [cytosol] → ADP [cytosol] + Chromate [cytosol] + H+ [cytosol] + Phosphate [cytosol]. Chromate transport via ABC system (periplasm), encoded by PINHENFL_01723 and PINHENFL_04731. MetaNetX MNXR96912.
- Cytosine [periplasm] + H+ [periplasm] → Cytosine [cytosol] + H+ [cytosol]. Cytosine transport in via proton symport (periplasm), encoded by PINHENFL_00449. Rhea 29935, 29936; MetaNetX MNXR96929.
- ATP [cytosol] + Crotonobetaine [periplasm] + H2O [cytosol] → ADP [cytosol] + Crotonobetaine [cytosol] + H+ [cytosol] + Phosphate [cytosol]. Crotonobetaine transport via ABC system (periplasm), encoded by (PINHENFL_00047 and PINHENFL_03194 and PINHENFL_03195) or (PINHENFL_03193 and PINHENFL_03194 and PINHENFL_03195). MetaNetX MNXR96938.
- Crotonobetaine [periplasm] + H+ [periplasm] ⇌ Crotonobetaine [cytosol] + H+ [cytosol]. Cronobetaine outward transport (H+ antiport), encoded by PINHENFL_02374 or PINHENFL_03891. MetaNetX MNXR96939.
- Hydrogen cyanide [periplasm] + H+ [periplasm] → Hydrogen cyanide [cytosol] + H+ [cytosol]. Cyanate transport via proton symport  periplasm, encoded by PINHENFL_00303 or PINHENFL_02915.
- Cyanate [periplasm] + H+ [periplasm] → Cyanate [cytosol] + H+ [cytosol]. Cyanate transport via proton symport (periplasm), encoded by PINHENFL_02611. Rhea 29231, 29232; MetaNetX MNXR96962.
- ATP [cytosol] + D-Cysteine [periplasm] + H2O [cytosol] → ADP [cytosol] + D-Cysteine [cytosol] + H+ [cytosol] + Phosphate [cytosol]. D-cysteine uptake via ABC system (periplasm), no gene assigned. MetaNetX MNXR96996.
- Cytidine [periplasm] + H+ [periplasm] → Cytidine [cytosol] + H+ [cytosol]. Cytidine transport in via proton symport (periplasm), encoded by PINHENFL_02073. Rhea 29983, 29984; MetaNetX MNXR97044.
- Deoxyadenosine [periplasm] + H+ [periplasm] → Deoxyadenosine [cytosol] + H+ [cytosol]. Deoxyadenosine transport in via proton symport (periplasm), encoded by PINHENFL_02073. Rhea 29979, 29980; MetaNetX MNXR97080.
- D-Alanine [periplasm] + ATP [cytosol] + H2O [cytosol] → ADP [cytosol] + D-Alanine [cytosol] + H+ [cytosol] + Phosphate [cytosol]. D-alanine transport via ABC peptide transporter, encoded by PINHENFL_03158 and PINHENFL_03159 and PINHENFL_03160 and PINHENFL_03161 and PINHENFL_03162.
- D-Alanine [periplasm] + H+ [periplasm] → D-Alanine [cytosol] + H+ [cytosol]. D-alanine transport in via proton symport (periplasm), encoded by PINHENFL_00927. Rhea 28903, 28904; MetaNetX MNXR97135.
- Meso-2,6-Diaminoheptanedioate [periplasm] + ATP [cytosol] + H2O [cytosol] → Meso-2,6-Diaminoheptanedioate [cytosol] + ADP [cytosol] + H+ [cytosol] + Phosphate [cytosol]. M-diaminopimelic acid ABC transport (periplasm), encoded by PINHENFL_03090. MetaNetX MNXR97146.
- Deoxycytidine [periplasm] + H+ [periplasm] → Deoxycytidine [cytosol] + H+ [cytosol]. Deoxycytidine transport in via proton symport (periplasm), encoded by PINHENFL_02073. Rhea 29975, 29976; MetaNetX MNXR97209.
- 2-Dehydro-3-deoxy-D-gluconate [periplasm] + H+ [periplasm] → 2-Dehydro-3-deoxy-D-gluconate [cytosol] + H+ [cytosol]. 2-dehydro-3-deoxy-D-gluconate transport via proton symport, reversible (periplasm), encoded by PINHENFL_03574. Rhea 29943, 29944; MetaNetX MNXR138207.
- Dihydroxyacetone [periplasm] ⇌ Dihydroxyacetone [cytosol]. Dihydroxyacetone transport via facilitated diffusion (periplasm), no gene assigned. MetaNetX MNXR97367.
- Deoxyribose [periplasm] + H+ [periplasm] → Deoxyribose [cytosol] + H+ [cytosol]. Deoxy D ribose transport via proton symport periplasm, encoded by PINHENFL_02348. MetaNetX MNXR97784.
- H+ [periplasm] + D-Serine [periplasm] → H+ [cytosol] + D-Serine [cytosol]. D-serine transport in via proton symport (periplasm), encoded by PINHENFL_00927. MetaNetX MNXR97798.
- Deoxyuridine [periplasm] + H+ [periplasm] → Deoxyuridine [cytosol] + H+ [cytosol]. Deoxyuridine transport in via proton symport (periplasm), encoded by PINHENFL_02073. Rhea 29967, 29968; MetaNetX MNXR97820.
- 1-deoxy-D-xylulose [periplasm] + H+ [periplasm] → 1-deoxy-D-xylulose [cytosol] + H+ [cytosol]. 1-deoxy-d-xyluose transport, no gene assigned. MetaNetX MNXR97834.
- H+ [periplasm] + D-Lactate [periplasm] ⇌ H+ [cytosol] + D-Lactate [cytosol]. D-lactate transport via proton symport (periplasm), encoded by PINHENFL_02612. MetaNetX MNXR97838.
- Ethanolamine [periplasm] + H+ [periplasm] → Ethanolamine [cytosol] + H+ [cytosol]. Ethanolamine transport in via proton symport, encoded by PINHENFL_02644. MetaNetX MNXR97975.
- ATP [cytosol] + Ethanesulfonate [periplasm] + H2O [cytosol] → ADP [cytosol] + Ethanesulfonate [cytosol] + H+ [cytosol] + Phosphate [cytosol]. Ethanesulfonate transport via ABC system (periplasm), encoded by PINHENFL_00251 or PINHENFL_00880 or (PINHENFL_00252 and PINHENFL_03209) or (PINHENFL_00877 and PINHENFL_00880) or (PINHENFL_00878 and PINHENFL_00880) or (PINHENFL_00877 and PINHENFL_00878 and PINHENFL_00880) or (PINHENFL_00877 and PINHENFL_00878 and PINHENFL_03005). MetaNetX MNXR97977.
- Ethanol [periplasm] ⇌ Ethanol [cytosol]. Ethanol reversible transport via diffusion (periplasm), spontaneous (no gene). Rhea 35267, 35268; MetaNetX MNXR97980.
- D-Fructose 6-phosphate [periplasm] + 2 Phosphate [cytosol] → D-Fructose 6-phosphate [cytosol] + 2 Phosphate [periplasm]. Fructose-6-phosphate transport via phosphate antiport (periplasm), encoded by PINHENFL_03061. MetaNetX MNXR99079.
- ATP [cytosol] + CoA [cytosol] + H+ [periplasm] + Isobutyrate [periplasm] → AMP [cytosol] + H+ [cytosol] + Isobutyryl-CoA [cytosol] + Diphosphate [cytosol]. Fatty-acid--CoA ligase (isobutanoate transport via vectoral Co-A coupling), no gene assigned. MetaNetX MNXR99199.
- 3-Methylbutanoic acid [periplasm] + ATP [cytosol] + CoA [cytosol] + H+ [periplasm] → AMP [cytosol] + H+ [cytosol] + Isovaleryl-CoA [cytosol] + Diphosphate [cytosol]. Fatty-acid--CoA ligase (isovalerate transport via vectoral Co-A coupling), no gene assigned. MetaNetX MNXR99202.
- ATP [cytosol] + CoA [cytosol] + H+ [periplasm] + Pentanoate [periplasm] → AMP [cytosol] + H+ [cytosol] + Diphosphate [cytosol] + Pentanoyl-CoA [cytosol]. Fatty-acid--CoA ligase (pentanoate / valerate transport via vectoral Co-A coupling), encoded by PINHENFL_00953. MetaNetX MNXR99203.
- FAD [cytosol] → FAD [periplasm]. FAD transporter, periplasm, encoded by PINHENFL_03157.
- Iron (Fe3+) [periplasm] + GTP [cytosol] + H2O [cytosol] → Iron (Fe3+) [cytosol] + GDP [cytosol] + H+ [cytosol] + Phosphate [cytosol]. Iron (III) transport via ABC system (GTP) (periplasm), encoded by PINHENFL_03300. MetaNetX MNXR99513.
- ATP [cytosol] + Enterochelin [cytosol] + H2O [cytosol] → ADP [cytosol] + Enterochelin [periplasm] + H+ [cytosol] + Phosphate [cytosol]. Enterochelin transport2 via ABC system periplasm, encoded by PINHENFL_01959 or PINHENFL_02857. MetaNetX MNXR99542.
- Enterochelin [cytosol] + H+ [periplasm] → Enterochelin [periplasm] + H+ [cytosol]. Enterochelin transport (secretion), encoded by PINHENFL_01542. Rhea 29435, 29436; MetaNetX MNXR99550.
- Ferulate [periplasm] ⇌ Ferulate [cytosol]. Ferulate transport via diffusion   periplasm, no gene assigned. MetaNetX MNXR99584.
- FMN C17H19N4O9P [cytosol] → FMN C17H19N4O9P [periplasm]. FMN transporter, periplasm, encoded by PINHENFL_03157.
- Formamide [cytosol] ⇌ Formamide [periplasm]. Formamide transport, no gene assigned. MetaNetX MNXR99611.
- Fructoselysine [periplasm] + H+ [periplasm] → Fructoselysine [cytosol] + H+ [cytosol]. Fructoselysine transport via proton symport (periplasm), no gene assigned. MetaNetX MNXR99656.
- D-Fructuronate [periplasm] + H+ [periplasm] → D-Fructuronate [cytosol] + H+ [cytosol]. D-fructuronate transport via proton symport, reversible (periplasm), no gene assigned. Rhea 28871, 28872; MetaNetX MNXR99658.
- L-Fucose [periplasm] + H+ [periplasm] → L-Fucose [cytosol] + H+ [cytosol]. L-fucose transport via proton symport (periplasm), no gene assigned. MetaNetX MNXR99703.
- Fumarate [periplasm] + 2 H+ [periplasm] → Fumarate [cytosol] + 2 H+ [cytosol]. Fumarate transport via proton symport (2 H) (periplasm), encoded by PINHENFL_02154 or PINHENFL_04379. Rhea 29331, 29332; MetaNetX MNXR99711.
- Fumarate [periplasm] + Succinate [cytosol] ⇌ Fumarate [cytosol] + Succinate [periplasm]. Succinate:fumarate antiporter (periplasm), encoded by PINHENFL_01594. Rhea 29323, 29324; MetaNetX MNXR104633.
- 2 H+ [periplasm] + Succinate [periplasm] → 2 H+ [cytosol] + Succinate [cytosol]. Succinate transport via proton symport (2 H) (periplasm), encoded by PINHENFL_02154 or PINHENFL_04379. Rhea 29303, 29304; MetaNetX MNXR104620.
- H+ [periplasm] + Succinate [cytosol] → H+ [cytosol] + Succinate [periplasm]. Succinate transport out via proton antiport (periplasm), no gene assigned. MetaNetX MNXR104623.
- 3 H+ [periplasm] + Succinate [periplasm] → 3 H+ [cytosol] + Succinate [cytosol]. Succintate transport via proton symport (3 H) (periplasm), encoded by PINHENFL_01594. MetaNetX MNXR104621.
- Succinate [cytosol] + L-tartrate [periplasm] ⇌ Succinate [periplasm] + L-tartrate [cytosol]. Tartrate/succinate antiporter (periplasm), encoded by PINHENFL_03690. Rhea 29259, 29260; MetaNetX MNXR104723.
- Fumarate [periplasm] + 3 H+ [periplasm] → Fumarate [cytosol] + 3 H+ [cytosol]. Fumarate transport via proton symport (3 H) (periplasm), encoded by PINHENFL_01594. MetaNetX MNXR99712.
- ATP [cytosol] + Sn-Glycero-3-phosphocholine [periplasm] + H2O [cytosol] → ADP [cytosol] + Sn-Glycero-3-phosphocholine [cytosol] + H+ [cytosol] + Phosphate [cytosol]. Sn-glycerol-3-phosphocholine transport via ABC system (periplasm), encoded by PINHENFL_01736 and PINHENFL_01737 and PINHENFL_01738 and PINHENFL_01739. MetaNetX MNXR99873.
- ATP [cytosol] + Sn-Glycero-3-phosphoethanolamine [periplasm] + H2O [cytosol] → ADP [cytosol] + Sn-Glycero-3-phosphoethanolamine [cytosol] + H+ [cytosol] + Phosphate [cytosol]. Sn-glycerol-3-phosphoethanolamine transport via ABC system (periplasm), encoded by PINHENFL_01736 and PINHENFL_01737 and PINHENFL_01738 and PINHENFL_01739. MetaNetX MNXR99883.
- ATP [cytosol] + Glycerophosphoglycerol [periplasm] + H2O [cytosol] → ADP [cytosol] + Glycerophosphoglycerol [cytosol] + H+ [cytosol] + Phosphate [cytosol]. Sn-glycerol-3-phosphoglycerol transport via ABC system (periplasm), encoded by PINHENFL_01736 and PINHENFL_01737 and PINHENFL_01738 and PINHENFL_01739. MetaNetX MNXR99885.
- ATP [cytosol] + Sn-Glycero-3-phospho-1-inositol [periplasm] + H2O [cytosol] → ADP [cytosol] + Sn-Glycero-3-phospho-1-inositol [cytosol] + H+ [cytosol] + Phosphate [cytosol]. Sn-glycerol-3-phosphoethanolamine transport via ABC system (periplasm), encoded by PINHENFL_01736 and PINHENFL_01737 and PINHENFL_01738 and PINHENFL_01739. MetaNetX MNXR99887.
- ATP [cytosol] + Glycerophosphoserine [periplasm] + H2O [cytosol] → ADP [cytosol] + Glycerophosphoserine [cytosol] + H+ [cytosol] + Phosphate [cytosol]. Sn-glycerol-3-phosphoserine transport via ABC system (periplasm), encoded by PINHENFL_01736 and PINHENFL_01737 and PINHENFL_01738 and PINHENFL_01739. MetaNetX MNXR99892.
- D-Glucose 6-phosphate [periplasm] + 2 Phosphate [cytosol] → D-Glucose 6-phosphate [cytosol] + 2 Phosphate [periplasm]. Glucose-6-phosphate transport via phosphate antiport (periplasm), encoded by PINHENFL_03061. MetaNetX MNXR99913.
- L-Galactonate [periplasm] + H+ [periplasm] → L-Galactonate [cytosol] + H+ [cytosol]. L-galactonate transport via proton symport (periplasm), encoded by PINHENFL_04437. Rhea 28823, 28824; MetaNetX MNXR99958.
- D-Galactonate [periplasm] + H+ [periplasm] → D-Galactonate [cytosol] + H+ [cytosol]. D-galactonate transport via proton symport (periplasm), encoded by PINHENFL_02272. Rhea 29835, 29836; MetaNetX MNXR99960.
- D-Galactarate [periplasm] + H+ [periplasm] → D-Galactarate [cytosol] + H+ [cytosol]. D-galactarte transport via proton symport, reversible (periplasm), encoded by PINHENFL_01285 or PINHENFL_04421 or PINHENFL_04499. MetaNetX MNXR99962.
- D-Galacturonate [periplasm] + H+ [periplasm] → D-Galacturonate [cytosol] + H+ [cytosol]. D-galacturonate transport via proton symport, reversible (periplasm), encoded by PINHENFL_01232 or PINHENFL_03922 or PINHENFL_04138. MetaNetX MNXR100020.
- ATP [cytosol] + D-Galactose [periplasm] + H2O [cytosol] → ADP [cytosol] + D-Galactose [cytosol] + H+ [cytosol] + Phosphate [cytosol]. D-galactose transport via ABC system (periplasm) (EC 3.6.3.17), encoded by (PINHENFL_01091 and PINHENFL_01092) or (PINHENFL_00143 and PINHENFL_01882 and PINHENFL_01884) or (PINHENFL_01090 and PINHENFL_01092 and PINHENFL_01093) or (PINHENFL_01882 and PINHENFL_01883 and PINHENFL_01884) or (PINHENFL_01090 and PINHENFL_01091 and PINHENFL_01092 and PINHENFL_01093). MetaNetX MNXR100023.
- D-Galactose [periplasm] + H+ [periplasm] → D-Galactose [cytosol] + H+ [cytosol]. D-galactose transport in via proton symport (periplasm), encoded by PINHENFL_02850. Rhea 29019, 29020; MetaNetX MNXR100026.
- D-Glucosamine 6-phosphate [periplasm] + 2 Phosphate [cytosol] → D-Glucosamine 6-phosphate [cytosol] + 2 Phosphate [periplasm]. D-Glucosamine 6-phosphate transport via phosphate antiport (periplasm), encoded by PINHENFL_03061. MetaNetX MNXR100032.
- D-Gluconate [periplasm] + H+ [periplasm] → D-Gluconate [cytosol] + H+ [cytosol]. D-gluconate transport via proton symport, reversible (periplasm), encoded by PINHENFL_01727 or PINHENFL_01789 or PINHENFL_03981 or PINHENFL_04151. Rhea 28831, 28832; MetaNetX MNXR100209.
- D-Glucarate [periplasm] + H+ [periplasm] → D-Glucarate [cytosol] + H+ [cytosol]. D-glucarate transport via proton symport, reversible (periplasm), encoded by PINHENFL_01285 or PINHENFL_04421 or PINHENFL_04499. MetaNetX MNXR100221.

Subsystem: Transport, Inner Membrane